A KEGG organism pathway
Organism: Salmonella enterica subsp. enterica serovar Newport SL254 (Prokaryotes > Bacteria > Enterobacteria > Salmonella)
The steps and any description are KEGG's general ones. This genome's genes are matched to them by orthology.

## Genes
mutS (SNSL254_A3114): DNA mismatch repair protein MutS [K03555]
SNSL254_A4720: DNA mismatch repair protein MutL [K03572]
mutH (SNSL254_A3233): DNA mismatch repair endonuclease MutH [K03573]
uvrD (SNSL254_A4231): DNA helicase II [K03657; EC 5.6.2.4]
SNSL254_A2244: exodeoxyribonuclease I [K01141; EC 3.1.11.1]
xseA (SNSL254_A2705): exodeoxyribonuclease VII, large subunit [K03601; EC 3.1.11.6]
xseB (SNSL254_A0471): exodeoxyribonuclease VII, small subunit [K03602; EC 3.1.11.6]
SNSL254_A2037: exodeoxyribonuclease 10 [K10857; EC 3.1.11.-]
recJ (SNSL254_A3276): single-stranded-DNA-specific exonuclease RecJ [K07462; EC 3.1.-.-]
ssb2 (SNSL254_A4599): single-stranded DNA-binding protein [K03111]
ssb (SNSL254_p_0108): single-strand DNA-binding protein [K03111]
dnaE (SNSL254_A0253): DNA polymerase III, alpha subunit [K02337; EC 2.7.7.7]
dnaN (SNSL254_A4122): DNA polymerase III, beta subunit [K02338; EC 2.7.7.7]
dnaX (SNSL254_A0534): DNA polymerase III, tau subunit [K02343; EC 2.7.7.7]
holA (SNSL254_A0703): DNA polymerase III, delta subunit [K02340; EC 2.7.7.7]
SNSL254_A1300: DNA polymerase III subunit delta' [K02341; EC 2.7.7.7]
dnaQ (SNSL254_A0289): DNA polymerase III, epsilon subunit [K02342; EC 2.7.7.7]
SNSL254_p_0181: putative exonuclease [K02342; EC 2.7.7.7]
SNSL254_A2035: conserved domain protein [K02345; EC 2.7.7.7]
holC (SNSL254_A4825): DNA polymerase III, chi subunit [K02339; EC 2.7.7.7]
holD (SNSL254_A4913): DNA polymerase III, psi subunit [K02344; EC 2.7.7.7]
ligA (SNSL254_A2620): DNA ligase [K01972; EC 6.5.1.2]
ligA (SNSL254_A4019): NAD-dependent DNA ligase [K01972; EC 6.5.1.2]
SNSL254_A2942: retron EC67 DNA adenine methylase [K06223; EC 2.1.1.72]
dam (SNSL254_A3756): DNA adenine methylase [K06223; EC 2.1.1.72]

Name of this pathway: Mismatch repair - Salmonella enterica subsp. enterica serovar Newport SL254
KEGG pathway see03430
Class: Genetic Information Processing > Replication and repair
